# Nucleotide metabolism - Malus sylvestris (European crab apple)
KEGG pathway msyl01232
Organism: Malus sylvestris (European crab apple) (Eukaryotes > Plants > Eudicots > Rose family)
The steps and any description are KEGG's general ones. This genome's genes are matched to them by orthology.
Class: Pathway map

Deoxyribonucleotide biosynthesis, ADP/GDP/CDP/UDP => dATP/dGTP/dCTP/dUTP (module M00053, complete in this genome)
(1) ADP => dADP. dADP + Thioredoxin disulfide + H2O <=> Thioredoxin + ADP (R02017, EC 1.17.4.1). Catalysed by ribonucleoside-diphosphate reductase subunit M1: 126604459, 126627882; ribonucleoside-diphosphate reductase subunit M2: TSO2 (126583853), 126597766, 126606832, 126609785.
(2) dADP <=> dATP. ATP + dADP <=> ADP + dATP (R01137, EC 2.7.4.6). Catalysed by nucleoside-diphosphate kinase: 126599668, NDPK2 (126600922), 126625316, 126626688, NDPK1 (126629554).
(3) New starting compound: GDP => dGDP. dGDP + Thioredoxin disulfide + H2O <=> GDP + Thioredoxin (R02019, EC 1.17.4.1). Catalysed by ribonucleoside-diphosphate reductase subunit M1: 126604459, 126627882; ribonucleoside-diphosphate reductase subunit M2: TSO2, 126597766, 126606832, 126609785.
(4) dGDP <=> dGTP. ATP + dGDP <=> ADP + dGTP (R01857, EC 2.7.4.6). Catalysed by nucleoside-diphosphate kinase: 126599668, NDPK2, 126625316, 126626688, NDPK1.
(5) New starting compound: CDP => dCDP. dCDP + Thioredoxin disulfide + H2O <=> Thioredoxin + CDP (R02024, EC 1.17.4.1). Catalysed by ribonucleoside-diphosphate reductase subunit M1: 126604459, 126627882; ribonucleoside-diphosphate reductase subunit M2: TSO2, 126597766, 126606832, 126609785.
(6) dCDP <=> dCTP. ATP + dCDP <=> ADP + dCTP (R02326, EC 2.7.4.6). Catalysed by nucleoside-diphosphate kinase: 126599668, NDPK2, 126625316, 126626688, NDPK1.
(7) New starting compound: UDP <=> dUDP. dUDP + Thioredoxin disulfide + H2O <=> Thioredoxin + UDP (R02018, EC 1.17.4.1). Catalysed by ribonucleoside-diphosphate reductase subunit M1: 126604459, 126627882; ribonucleoside-diphosphate reductase subunit M2: TSO2, 126597766, 126606832, 126609785.
(8) dUDP <=> dUTP. ATP + dUDP <=> ADP + dUTP (R02331, EC 2.7.4.6). Catalysed by nucleoside-diphosphate kinase: 126599668, NDPK2, 126625316, 126626688, NDPK1.

Pyrimidine deoxyribonucleotide biosynthesis, UDP => dTTP (module M00938, complete in this genome)
(1) UDP <=> dUDP. Reaction R02018 (126604459, 126627882, TSO2, 126597766, 126606832, 126609785), as in step 7 of module M00053.
(2) dUDP <=> dUTP. Reaction R02331 (126599668, NDPK2, 126625316, 126626688, NDPK1), as in step 8 of module M00053.
(3) dUTP => dUMP. dUTP + H2O <=> dUMP + Diphosphate (R02100, EC 3.6.1.23). Catalysed by dUTP diphosphatase: 126603893, 126633437, 126633438.
(4) dUMP => dTMP. dUMP + 5,10-Methylenetetrahydrofolate <=> Dihydrofolate + dTMP (R02101, EC 2.1.1.45). Catalysed by dihydrofolate reductase / thymidylate synthase: 126586977, 126622017.
(5) dTMP => dTDP. ATP + dTMP <=> ADP + dTDP (R02094, EC 2.7.4.9). Catalysed by dTMP kinase: LOC126582668 (126582668), LOC126612456 (126612456).
(6) dTDP <=> dTTP. ATP + dTDP <=> ADP + dTTP (R02093, EC 2.7.4.6). Catalysed by nucleoside-diphosphate kinase: 126599668, NDPK2, 126625316, 126626688, NDPK1.

Guanine ribonucleotide biosynthesis, IMP => GDP,GTP (module M00050, complete in this genome)
(1) IMP => Xanthosine 5'-phosphate. IMP + NAD+ + H2O <=> Xanthosine 5'-phosphate + NADH + H+ (R01130, EC 1.1.1.205). Catalysed by IMP dehydrogenase: 126586787, 126586788, 126624598.
(2) Xanthosine 5'-phosphate => GMP. ATP + Xanthosine 5'-phosphate + Ammonia <=> AMP + Diphosphate + GMP (R01230, EC 6.3.5.2). Catalysed by GMP synthase (glutamine-hydrolysing): LOC126600634 (126600634), LOC126626415 (126626415). Alternatively: ATP + Xanthosine 5'-phosphate + L-Glutamine + H2O <=> AMP + Diphosphate + GMP + L-Glutamate (R01231, EC 6.3.5.2). Catalysed by GMP synthase (glutamine-hydrolysing): LOC126600634, LOC126626415.
(3) GMP <=> GDP. ATP + GMP <=> ADP + GDP (R00332, EC 2.7.4.8). Catalysed by guanylate kinase: 126593049, 126596822, 126599247, 126606373.
(4) GDP <=> GTP. ATP + GDP <=> ADP + GTP (R00330, EC 2.7.4.6). Catalysed by nucleoside-diphosphate kinase: 126599668, NDPK2, 126625316, 126626688, NDPK1.

Pyrimidine ribonucleotide biosynthesis, UMP => UDP/UTP,CDP/CTP (module M00052, complete in this genome)
(1) UMP <=> UDP. ATP + UMP <=> ADP + UDP (R00158, EC 2.7.4.14, 2.7.4.22). Catalysed by uridylate kinase: 126603304, 126629491; UMP-CMP kinase: 126619769, 126627839, 126628911, 126630681.
(2) UDP <=> UTP. ATP + UDP <=> ADP + UTP (R00156, EC 2.7.4.6). Catalysed by nucleoside-diphosphate kinase: 126599668, NDPK2, 126625316, 126626688, NDPK1.
(3) UTP => CTP. ATP + UTP + Ammonia <=> ADP + Orthophosphate + CTP (R00571, EC 6.3.4.2). Catalysed by CTP synthase: 126586016, 126586979, 126589567, 126615838, 126621588, 126621999. Alternatively: ATP + UTP + L-Glutamine + H2O <=> ADP + Orthophosphate + CTP + L-Glutamate (R00573, EC 6.3.4.2). Catalysed by CTP synthase: 126586016, 126586979, 126589567, 126615838, 126621588, 126621999.
(4) CTP <=> CDP. ATP + CDP <=> ADP + CTP (R00570, EC 2.7.4.6). Catalysed by nucleoside-diphosphate kinase: 126599668, NDPK2, 126625316, 126626688, NDPK1.

Adenine ribonucleotide biosynthesis, IMP => ADP,ATP (module M00049, complete in this genome)
(1) IMP => N6-(1,2-Dicarboxyethyl)-AMP. GTP + IMP + L-Aspartate <=> GDP + Orthophosphate + N6-(1,2-Dicarboxyethyl)-AMP (R01135, EC 6.3.4.4). Catalysed by adenylosuccinate synthase: LOC126586693 (126586693), LOC126603163 (126603163), LOC126623293 (126623293).
(2) N6-(1,2-Dicarboxyethyl)-AMP => AMP. N6-(1,2-Dicarboxyethyl)-AMP <=> Fumarate + AMP (R01083, EC 4.3.2.2). Catalysed by adenylosuccinate lyase: 126619312.
(3) AMP <=> ADP. ATP + AMP <=> 2 ADP (R00127, EC 2.7.4.3). Catalysed by adenylate kinase: 126593675, 126599682, AMK2 (126603519), 126610954, 126614036, 126618840, 126626085, 126627369, 126630576, 126632127, 126633373, 126633570; adenylate kinase: AAK6 (126587546).
(4) ADP <=> ATP. ATP + NDP <=> ADP + Nucleoside triphosphate (R00331, EC 2.7.4.6). Catalysed by nucleoside-diphosphate kinase: 126599668, NDPK2, 126625316, 126626688, NDPK1.

Adenine ribonucleotide degradation, AMP => Urate (module M00958, partly present)
(1) AMP => IMP. AMP + H2O <=> IMP + Ammonia (R00181, EC 3.5.4.6). Catalysed by AMP deaminase: 126597029, 126619188.
(2) IMP => Inosine. IMP + H2O <=> Inosine + Orthophosphate (R01126, EC 3.1.3.5). Catalysed by 5'/3'-nucleotidase: 126583145, 126597477, 126609388.
(3) From the substrate of step 1: AMP => Adenosine. AMP + H2O <=> Adenosine + Orthophosphate (R00183, EC 3.1.3.5). Catalysed by 5'/3'-nucleotidase: 126583145, 126597477, 126609388.
(4) Adenosine => Inosine. Reaction R01560. No gene is listed for this step.
(5) Inosine <=> Hypoxanthine. Reaction R01863. No gene is listed for this step.
(6) Hypoxanthine => Xanthine. Hypoxanthine + NAD+ + H2O <=> Xanthine + NADH + H+ (R01768, EC 1.17.1.4). Catalysed by xanthine dehydrogenase/oxidase: LOC126588952 (126588952), LOC126589823 (126589823), LOC126614755 (126614755). Alternatively: Hypoxanthine + Oxygen + H2O <=> Xanthine + Hydrogen peroxide (R01769, EC 1.17.3.2). Catalysed by xanthine dehydrogenase/oxidase: LOC126588952, LOC126589823, LOC126614755.
(7) Xanthine => Urate. Xanthine + NAD+ + H2O <=> Urate + NADH + H+ (R02103, EC 1.17.1.4). Catalysed by xanthine dehydrogenase/oxidase: LOC126588952, LOC126589823, LOC126614755. Alternatively: Xanthine + H2O + Oxygen <=> Urate + Hydrogen peroxide (R02107, EC 1.17.3.2). Catalysed by xanthine dehydrogenase/oxidase: LOC126588952, LOC126589823, LOC126614755.

Further reactions
- GMP => Guanosine. GMP + H2O <=> Guanosine + Orthophosphate (R01227, EC 3.1.3.5). Catalysed by 5'/3'-nucleotidase: 126583145, 126597477, 126609388.
- ADP => AMP. ADP + H2O <=> AMP + Orthophosphate (R00122, EC 3.6.1.5). Catalysed by apyrase: LOC126589858 (126589858), LOC126596945 (126596945), LOC126607129 (126607129); apyrase: 126593669, 126599230.
- Adenine <=> AMP. AMP + Diphosphate <=> Adenine + 5-Phospho-alpha-D-ribose 1-diphosphate (R00190, EC 2.4.2.7). Catalysed by adenine phosphoribosyltransferase: 126601721, 126604104, 126617769, 126627094, 126631988, 126631990, 126632242.
- Hypoxanthine => IMP. IMP + Diphosphate <=> Hypoxanthine + 5-Phospho-alpha-D-ribose 1-diphosphate (R01132, EC 2.4.2.8). Catalysed by hypoxanthine phosphoribosyltransferase: LOC126585044 (126585044), LOC126624496 (126624496).
- GDP => GMP. GDP + H2O <=> GMP + Orthophosphate (R00328, EC 3.6.1.5). Catalysed by apyrase: LOC126589858, LOC126596945, LOC126607129; apyrase: 126593669, 126599230.
- dGMP => Deoxyguanosine. dGMP + H2O <=> Deoxyguanosine + Orthophosphate (R01968, EC 3.1.3.5, 3.1.3.89). Catalysed by 5'/3'-nucleotidase: 126583145, 126597477, 126609388; 5'-deoxynucleotidase: 126594899, 126597725, 126607502.
- Guanine => GMP. GMP + Diphosphate <=> Guanine + 5-Phospho-alpha-D-ribose 1-diphosphate (R01229, EC 2.4.2.8). Catalysed by hypoxanthine phosphoribosyltransferase: LOC126585044, LOC126624496.
- dGMP <=> dGDP. ATP + dGMP <=> ADP + dGDP (R02090, EC 2.7.4.8). Catalysed by guanylate kinase: 126593049, 126596822, 126599247, 126606373.
- CDP => CMP. CDP + H2O <=> CMP + Orthophosphate (R00514, EC 3.6.1.5). Catalysed by apyrase: LOC126589858, LOC126596945, LOC126607129; apyrase: 126593669, 126599230.
- Uracil => UMP. UMP + Diphosphate <=> Uracil + 5-Phospho-alpha-D-ribose 1-diphosphate (R00966, EC 2.4.2.9). Catalysed by uracil phosphoribosyltransferase: 126594191, 126618556.
- UMP => Uridine. UMP + H2O <=> Uridine + Orthophosphate (R00963, EC 3.1.3.5). Catalysed by 5'/3'-nucleotidase: 126583145, 126597477, 126609388.
- Uridine => UMP. ATP + Uridine <=> ADP + UMP (R00964, EC 2.7.1.48). Catalysed by uridine kinase: LOC126582356 (126582356), LOC126583782 (126583782), LOC126589582 (126589582), LOC126594917 (126594917), LOC126599397 (126599397), LOC126607494 (126607494), LOC126612608 (126612608), LOC126614980 (126614980), LOC126627165 (126627165).
- Uridine => UMP. GTP + Uridine <=> GDP + UMP (R00968, EC 2.7.1.48). Catalysed by uridine kinase: LOC126582356, LOC126583782, LOC126589582, LOC126594917, LOC126599397, LOC126607494, LOC126612608, LOC126614980, LOC126627165.
- Uridine => Uracil. Uridine + H2O <=> Uracil + D-Ribose (R01080, EC 3.2.2.3). Catalysed by uridine nucleosidase: LOC126593873 (126593873), LOC126600298 (126600298), LOC126600536 (126600536), LOC126603426 (126603426).
- CMP => Cytidine. CMP + H2O <=> Cytidine + Orthophosphate (R00511, EC 3.1.3.5, 3.1.3.91). Catalysed by 5'/3'-nucleotidase: 126583145, 126597477, 126609388; 7-methylguanosine nucleotidase: 126629913.
- Cytidine => CMP. ATP + Cytidine <=> ADP + CMP (R00513, EC 2.7.1.48). Catalysed by uridine kinase: LOC126582356, LOC126583782, LOC126589582, LOC126594917, LOC126599397, LOC126607494, LOC126612608, LOC126614980, LOC126627165.
- CMP <=> CDP. ATP + CMP <=> ADP + CDP (R00512, EC 2.7.4.14). Catalysed by UMP-CMP kinase: 126619769, 126627839, 126628911, 126630681.
- Cytidine => CMP. GTP + Cytidine <=> GDP + CMP (R00517, EC 2.7.1.48). Catalysed by uridine kinase: LOC126582356, LOC126583782, LOC126589582, LOC126594917, LOC126599397, LOC126607494, LOC126612608, LOC126614980, LOC126627165.
- Cytidine => Uridine. Cytidine + H2O <=> Uridine + Ammonia (R01878, EC 3.5.4.5). Catalysed by cytidine deaminase: 126605079, 126611928.
- dCTP => dCMP. dCTP + H2O <=> dCMP + Diphosphate (R01668, EC 3.6.1.12). Catalysed by dCTP diphosphatase: 126585301, 126595804, 126598662, 126606679, 126618900, 126618902, 126618904, 126624627, 126626318.
- dCMP => dUMP. dCMP + H2O <=> dUMP + Ammonia (R01663, EC 3.5.4.12). Catalysed by dCMP deaminase: 126598616.
- dUMP => dUDP. ATP + dUMP <=> ADP + dUDP (R02098, EC 2.7.4.9). Catalysed by dTMP kinase: LOC126582668, LOC126612456.
- dUMP => Deoxyuridine. dUMP + H2O <=> Deoxyuridine + Orthophosphate (R02102, EC 3.1.3.5, 3.1.3.89). Catalysed by 5'/3'-nucleotidase: 126583145, 126597477, 126609388; 5'-deoxynucleotidase: 126594899, 126597725, 126607502.
- Deoxyuridine => dUMP. ATP + Deoxyuridine <=> ADP + dUMP (R02099, EC 2.7.1.21). Catalysed by thymidine kinase: 126587982, 126610785, 126634165.
- dCMP => Deoxycytidine. dCMP + H2O <=> Deoxycytidine + Orthophosphate (R01664, EC 3.1.3.5, 3.1.3.89). Catalysed by 5'/3'-nucleotidase: 126583145, 126597477, 126609388; 5'-deoxynucleotidase: 126594899, 126597725, 126607502.
- dCMP <=> dCDP. ATP + dCMP <=> ADP + dCDP (R01665, EC 2.7.4.14). Catalysed by UMP-CMP kinase: 126619769, 126627839, 126628911, 126630681.
- Deoxycytidine => Deoxyuridine. Deoxycytidine + H2O <=> Deoxyuridine + Ammonia (R02485, EC 3.5.4.5). Catalysed by cytidine deaminase: 126605079, 126611928.
- dTMP => Thymidine. dTMP + H2O <=> Thymidine + Orthophosphate (R01569, EC 3.1.3.5, 3.1.3.89). Catalysed by 5'/3'-nucleotidase: 126583145, 126597477, 126609388; 5'-deoxynucleotidase: 126594899, 126597725, 126607502.
- Thymidine => dTMP. ATP + Thymidine <=> ADP + dTMP (R01567, EC 2.7.1.21). Catalysed by thymidine kinase: 126587982, 126610785, 126634165.
- dTDP => dTMP. dTDP + H2O <=> dTMP + Orthophosphate (R02092, EC 3.6.1.5). Catalysed by apyrase: LOC126589858, LOC126596945, LOC126607129; apyrase: 126593669, 126599230.
- dTTP => dTDP. dTTP + H2O <=> dTDP + Orthophosphate (R02095, EC 3.6.1.5). Catalysed by apyrase: LOC126589858, LOC126596945, LOC126607129; apyrase: 126593669, 126599230.
- dTTP => dTMP. dTTP + H2O <=> dTMP + Diphosphate (R11323, EC 3.6.1.9). Catalysed by ectonucleotide pyrophosphatase/phosphodiesterase family member 1/3: 126605085, LOC126605522 (126605522).
- Adenosine <=> AMP. ATP + Adenosine <=> ADP + AMP (R00185, EC 2.7.1.20). Catalysed by adenosine kinase: LOC126593812 (126593812), LOC126617793 (126617793), LOC126629781 (126629781), LOC126630725 (126630725).
- Xanthine => Xanthosine 5'-phosphate. Xanthosine 5'-phosphate + Diphosphate <=> Xanthine + 5-Phospho-alpha-D-ribose 1-diphosphate (R02142, EC 2.4.2.8). Catalysed by hypoxanthine phosphoribosyltransferase: LOC126585044, LOC126624496.
- Xanthosine 5'-phosphate => Xanthosine. Xanthosine 5'-phosphate + H2O <=> Xanthosine + Orthophosphate (R02719, EC 3.1.3.5). Catalysed by 5'/3'-nucleotidase: 126583145, 126597477, 126609388.
- ATP => ADP. ATP + H2O <=> ADP + Orthophosphate (R00086, EC 3.6.1.15, 3.6.1.5). Catalysed by apyrase: LOC126589858, LOC126596945, LOC126607129; nucleoside-triphosphatase: 126605000; apyrase: 126593669, 126599230.
- ATP => AMP. ATP + H2O <=> AMP + Diphosphate (R00087, EC 3.6.1.9). Catalysed by ectonucleotide pyrophosphatase/phosphodiesterase family member 1/3: 126605085, LOC126605522.
- GTP => GDP. GTP + H2O <=> GDP + Orthophosphate (R00335, EC 3.6.1.5). Catalysed by apyrase: LOC126589858, LOC126596945, LOC126607129; apyrase: 126593669, 126599230.
- GTP => GMP. GTP + H2O <=> GMP + Diphosphate (R00426, EC 3.6.1.9). Catalysed by ectonucleotide pyrophosphatase/phosphodiesterase family member 1/3: 126605085, LOC126605522.
- UTP => UDP. UTP + H2O <=> UDP + Orthophosphate (R00159, EC 3.6.1.5). Catalysed by apyrase: LOC126589858, LOC126596945, LOC126607129; apyrase: 126593669, 126599230.
- UTP => UMP. UTP + H2O <=> UMP + Diphosphate (R00662, EC 3.6.1.9). Catalysed by ectonucleotide pyrophosphatase/phosphodiesterase family member 1/3: 126605085, LOC126605522.
- CTP => CMP. CTP + H2O <=> CMP + Diphosphate (R00515, EC 3.6.1.9). Catalysed by ectonucleotide pyrophosphatase/phosphodiesterase family member 1/3: 126605085, LOC126605522.
- CTP => CDP. CTP + H2O <=> CDP + Orthophosphate (R00569, EC 3.6.1.5). Catalysed by apyrase: LOC126589858, LOC126596945, LOC126607129; apyrase: 126593669, 126599230.
- XTP => Xanthosine 5'-phosphate. XTP + H2O <=> Xanthosine 5'-phosphate + Diphosphate (R02720, EC 3.6.1.66). Catalysed by XTP/dITP diphosphohydrolase: 126596168.
- dIDP <=> dITP. ATP + dIDP <=> ADP + dITP (R03530, EC 2.7.4.6). Catalysed by nucleoside-diphosphate kinase: 126599668, NDPK2, 126625316, 126626688, NDPK1.
- dITP => 2'-Deoxyinosine 5'-phosphate. dITP + H2O <=> 2'-Deoxyinosine 5'-phosphate + Diphosphate (R03531, EC 3.6.1.66). Catalysed by XTP/dITP diphosphohydrolase: 126596168.
- 2'-Deoxyinosine 5'-phosphate => Deoxyinosine. 2'-Deoxyinosine 5'-phosphate + H2O <=> Deoxyinosine + Orthophosphate (R12958, EC 3.1.3.5, 3.1.3.89). Catalysed by 5'/3'-nucleotidase: 126583145, 126597477, 126609388; 5'-deoxynucleotidase: 126594899, 126597725, 126607502.
- ITP => IDP. ITP + H2O <=> IDP + Orthophosphate (R00719, EC 3.6.1.5). Catalysed by apyrase: LOC126589858, LOC126596945, LOC126607129; apyrase: 126593669, 126599230.
- IDP <=> ITP. ATP + IDP <=> ADP + ITP (R00722, EC 2.7.4.6). Catalysed by nucleoside-diphosphate kinase: 126599668, NDPK2, 126625316, 126626688, NDPK1.
- IDP => IMP. IDP + H2O <=> IMP + Orthophosphate (R00961, EC 3.6.1.5). Catalysed by apyrase: LOC126589858, LOC126596945, LOC126607129; apyrase: 126593669, 126599230.
- dAMP <=> dADP. ATP + dAMP <=> ADP + dADP (R01547, EC 2.7.4.3). Catalysed by adenylate kinase: 126593675, 126599682, AMK2, 126610954, 126614036, 126618840, 126626085, 126627369, 126630576, 126632127, 126633373, 126633570; adenylate kinase: AAK6.
- dAMP => Deoxyadenosine. dAMP + H2O <=> Deoxyadenosine + Orthophosphate (R02088, EC 3.1.3.5, 3.1.3.89). Catalysed by 5'/3'-nucleotidase: 126583145, 126597477, 126609388; 5'-deoxynucleotidase: 126594899, 126597725, 126607502.

Modules complete in this genome
- Adenine ribonucleotide biosynthesis, IMP => ADP,ATP (M00049)
- Guanine ribonucleotide biosynthesis, IMP => GDP,GTP (M00050)
- Pyrimidine ribonucleotide biosynthesis, UMP => UDP/UTP,CDP/CTP (M00052)
- Deoxyribonucleotide biosynthesis, ADP/GDP/CDP/UDP => dATP/dGTP/dCTP/dUTP (M00053)
- Pyrimidine deoxyribonucleotide biosynthesis, UDP => dTTP (M00938)
